A KEGG organism pathway
Organism: Listeria monocytogenes M7 (serotype 4a) (Prokaryotes > Bacteria > Bacilli > Listeria)
Projected from a reference pathway through KEGG orthologs, so not all of it need apply to this organism.

Reactions
- D-Glucose 1-phosphate => UDP-glucose. UTP + D-Glucose 1-phosphate <=> Diphosphate + UDP-glucose (R00289, EC 2.7.7.9). Catalysed by UTP--glucose-1-phosphate uridylyltransferase: galU (LMM7_1108).
- D-Glucose 1-phosphate <=> D-Glucose 6-phosphate (R08639, EC 5.4.2.2). Catalysed by phosphoglucomutase: pgm (LMM7_2517).
- D-Glucose => D-Glucose 6-phosphate. ATP + D-Glucose <=> ADP + D-Glucose 6-phosphate (R00299, EC 2.7.1.2). Catalysed by glucokinase: glk (LMM7_1424).
- beta-D-Glucose 1-phosphate <=> D-Glucose 6-phosphate (R11310, EC 5.4.2.6). Catalysed by beta-phosphoglucomutase: ycjU (LMM7_2952).
- D-Glucose 6-phosphate <=> D-Fructose 6-phosphate (R00771, EC 5.3.1.9). Catalysed by glucose-6-phosphate isomerase: pgi (LMM7_2411).
- alpha,alpha'-Trehalose 6-phosphate => D-Glucose + D-Glucose 6-phosphate. H2O + alpha,alpha'-Trehalose 6-phosphate <=> D-Glucose + D-Glucose 6-phosphate (R00837, EC 3.2.1.93). Catalysed by trehalose-6-phosphate hydrolase: treC (LMM7_0893), treC (LMM7_1337).
- alpha,alpha-Trehalose => alpha,alpha'-Trehalose 6-phosphate. alpha,alpha-Trehalose + Protein N(pi)-phospho-L-histidine <=> alpha,alpha'-Trehalose 6-phosphate + Protein histidine (R02780, EC 2.7.1.201). Catalysed by sugar PTS system EIIA component: crr (LMM7_1054); trehalose PTS system EIIBC or EIIBCA component: treB (LMM7_1338).
- Cellobiose => D-Glucose. Cellobiose + H2O <=> 2 D-Glucose (R00306, EC 3.2.1.21). Catalysed by beta-glucosidase: bglX (LMM7_1816), bglX (LMM7_2901); beta-glucosidase: bglA (LMM7_0398).
- Cellobiose => 6-Phospho-beta-D-glucosyl-(1,4)-D-glucose. Protein N(pi)-phospho-L-histidine + Cellobiose <=> Protein histidine + 6-Phospho-beta-D-glucosyl-(1,4)-D-glucose (R11172, EC 2.7.1.205). Catalysed by cellobiose PTS system EIIA component: LMM7_1809, chbA (LMM7_0334), chbA (LMM7_0907), chbA (LMM7_0953), chbA (LMM7_2795), chbA (LMM7_2360), chbA (LMM7_2884), chbA (LMM7_2900); cellobiose PTS system EIIB component: chbB (LMM7_0400), fabL (LMM7_1810), chbB (LMM7_0332), chbB (LMM7_0908), chbB (LMM7_0951), chbB (LMM7_1119), chbB (LMM7_2793), chbB (LMM7_2881), chbB (LMM7_2902), chbB (LMM7_2417); cellobiose PTS system EIIC component: chbC (LMM7_0399), chbC (LMM7_0331), chbC (LMM7_0909), chbC (LMM7_0937), chbC (LMM7_0952), LMM7_0034, chbC (LMM7_2819), chbC (LMM7_2794), chbC (LMM7_2882), chbC (LMM7_2903).
- 6-Phospho-beta-D-glucosyl-(1,4)-D-glucose => D-Glucose 6-phosphate + D-Glucose. 6-Phospho-beta-D-glucosyl-(1,4)-D-glucose + H2O <=> D-Glucose + D-Glucose 6-phosphate (R00839, EC 3.2.1.86). Catalysed by 6-phospho-beta-glucosidase: chbF (LMM7_0551), chbF (LMM7_0566); 6-phospho-beta-glucosidase: bglA (LMM7_0301), ascB (LMM7_0293), bglA (LMM7_2880), bglA (LMM7_0604), bglB (LMM7_0349), bglA (LMM7_0954), LMM7_0018.
- Cellodextrin => Cellobiose + D-Glucose. Cellodextrin + (n-2) H2O <=> (n-2) D-Glucose + Cellobiose (R02887, EC 3.2.1.21). Catalysed by beta-glucosidase: bglX; beta-glucosidase: bglA.
- Starch <=> Dextrin + Maltose (R02112, EC 3.2.1.133). Catalysed by cyclomaltodextrinase / maltogenic alpha-amylase / neopullulanase: malZ (LMM7_2228).
- Maltose => D-Glucose. Maltose + H2O <=> 2 D-Glucose (R00028, EC 3.2.1.20). Catalysed by alpha-glucosidase: yicI (LMM7_0204).
- Maltose => D-Glucose + beta-D-Glucose 1-phosphate. Maltose + Orthophosphate <=> D-Glucose + beta-D-Glucose 1-phosphate (R01555, EC 2.4.1.8). Catalysed by maltose phosphorylase: mapA (LMM7_2223).
- Maltose => Maltose 6'-phosphate. Protein N(pi)-phospho-L-histidine + Maltose <=> Protein histidine + Maltose 6'-phosphate (R04111, EC 2.7.1.208). Catalysed by sugar PTS system EIIA component: crr.
- Dextrin => D-Glucose. Dextrin + H2O <=> D-Glucose + Dextrin (R01791, EC 3.2.1.10). Catalysed by oligo-1,6-glucosidase: treC (LMM7_0205), LMM7_0287.
- Cyclomaltodextrin => Maltodextrin. Cyclomaltodextrin + H2O <=> Maltodextrin (R03122, EC 3.2.1.54). Catalysed by cyclomaltodextrinase / maltogenic alpha-amylase / neopullulanase: malZ.
- Maltodextrin => Maltose. Maltodextrin + H2O <=> Maltose (R11262, EC 3.2.1.133). Catalysed by cyclomaltodextrinase / maltogenic alpha-amylase / neopullulanase: malZ.
- Sucrose => D-Glucose + D-Fructose. Sucrose + H2O <=> D-Fructose + D-Glucose (R00801, EC 3.2.1.10, 3.2.1.20). Catalysed by oligo-1,6-glucosidase: treC, LMM7_0287; alpha-glucosidase: yicI.
- D-Fructose => D-Fructose 6-phosphate. ATP + D-Fructose <=> ADP + D-Fructose 6-phosphate (R00760, EC 2.7.1.4). Catalysed by fructokinase: mak (LMM7_0845).
- Sucrose <=> D-Fructose + D-Glucose 1-phosphate. Sucrose + Orthophosphate <=> D-Fructose + D-Glucose 1-phosphate (R00803, EC 2.4.1.7). Catalysed by sucrose phosphorylase: LMM7_0288.
- Isomaltose => D-Glucose. Isomaltose + H2O <=> alpha-D-Glucose + D-Glucose (R01718, EC 3.2.1.10). Catalysed by oligo-1,6-glucosidase: treC, LMM7_0287.
- beta-D-Glucoside => D-Glucose. beta-D-Glucoside + H2O <=> D-Glucose + ROH (R03527, EC 3.2.1.21). Catalysed by beta-glucosidase: bglX; beta-glucosidase: bglA.

This pathway is Starch and sucrose metabolism - Listeria monocytogenes M7 (serotype 4a).
KEGG pathway lmq00500
Class: Metabolism > Carbohydrate metabolism
